A KEGG organism pathway
Organism: Cyanobacterium endosymbiont of Epithemia turgida (Prokaryotes > Bacteria > Cyanobacteriota > unclassified Cyanobacteria)
The steps and any description are KEGG's general ones. This genome's genes are matched to them by orthology.

Reaction sequence 1 (genes listed for only part of it):
Step 1: Pyruvate => (R)-2-Methylmalate. Reaction R07399. No gene is listed for this step.
Step 2: (R)-2-Methylmalate <=> 2-Methylmaleate. (R)-2-Methylmalate <=> 2-Methylmaleate + H2O (R03896, EC 4.2.1.35). Catalysed by 3-isopropylmalate/(R)-2-methylmalate dehydratase large subunit: leuC (ETSB_1258); 3-isopropylmalate/(R)-2-methylmalate dehydratase small subunit: leuD (ETSB_0777).
Step 3: 2-Methylmaleate <=> D-erythro-3-Methylmalate. 2-Methylmaleate + H2O <=> D-erythro-3-Methylmalate (R03898, EC 4.2.1.35). Catalysed by 3-isopropylmalate/(R)-2-methylmalate dehydratase large subunit: leuC; 3-isopropylmalate/(R)-2-methylmalate dehydratase small subunit: leuD.
Step 4: D-erythro-3-Methylmalate <=> 2-Oxobutanoate. 2-Oxobutanoate + CO2 + NADH + H+ <=> D-erythro-3-Methylmalate + NAD+ (R00994, EC 1.1.1.85). Catalysed by 3-isopropylmalate dehydrogenase: leuB (ETSB_0168).

Further reactions:
- Pyruvate => (S)-2-Acetolactate. (S)-2-Acetolactate + CO2 <=> 2 Pyruvate (R00226, EC 2.2.1.6). Catalysed by acetolactate synthase I/II/III large subunit: ilvG (ETSB_0763); acetolactate synthase I/III small subunit: ilvH (ETSB_0578).
- Itaconate <=> Itaconyl-CoA. ATP + Itaconate + CoA <=> ADP + Orthophosphate + Itaconyl-CoA (R02404, EC 6.2.1.5). Catalysed by succinyl-CoA synthetase alpha subunit: sucD (ETSB_0366); succinyl-CoA synthetase beta subunit: sucC (ETSB_0367).

Name of this pathway: C5-Branched dibasic acid metabolism - Cyanobacterium endosymbiont of Epithemia turgida
KEGG pathway ceo00660
Class: Metabolism > Carbohydrate metabolism
